Arginine and proline metabolism in Riemerella anatipestifer (strain ATCC 11845 / DSM 15868 / JCM 9532 / NCTC 11014)
Subsystem of Path2Models BMID000000141249, a genome-scale metabolic model of Riemerella anatipestifer (strain ATCC 11845 / DSM 15868 / JCM 9532 / NCTC 11014). It holds 23 reactions and 15 genes.
The model assigns no subsystems; reactions are grouped by the KEGG pathway of their KEGG reaction, so a group may be only a fragment of its pathway. Arrows are two-way because the pipeline did not curate directions.

1. L-Glutamate:ammonia ligase (ADP-forming), EC 6.3.1.2
   H(+) + L-glutamine zwitterion + ADP + phosphate <-> NH4(+) + ATP + L-glutamate  (intracellular)
   Genes: RIEAN_RS06445 [Riean_1275]
   KEGG R00253

2. L-Glutamate:NADP+ oxidoreductase (deaminating), EC 1.4.1.13, 1.4.1.2, 1.4.1.3, 1.4.1.4
   H2O + NADP(+) + L-glutamate <-> H(+) + NH4(+) + 2-oxoglutarate + NADPH  (intracellular)
   Genes: gdhA [Riean_0826] or RIEAN_RS00525 [Riean_0108] or RIEAN_RS03420 [Riean_0681] or RIEAN_RS05700 [Riean_1125]
   KEGG R00248

3. L-Ornithine:2-oxo-acid aminotransferase, EC 2.6.1.13
   L-ornithinium(1+) + 2-oxoglutarate <-> L-glutamic 5-semialdehyde zwitterion + L-glutamate  (intracellular)
   Genes: rocD [Riean_0998]
   KEGG R00667

4. L-Glutamate 5-semialdehyde:NAD+ oxidoreductase, EC 1.5.1.12
   H2O + L-glutamic 5-semialdehyde zwitterion + NAD(+) <-> 2 H(+) + NADH(2-) + L-glutamate  (intracellular)
   Genes: pruA [Riean_0695]
   KEGG R00245

5. (S)-1-pyrroline-5-carboxylate:NAD+ oxidoreductase, EC 1.5.1.-, 1.5.1.12
   2 H2O + (S)-1-pyrroline-5-carboxylate + NAD(+) <-> H(+) + NADH(2-) + L-glutamate  (intracellular)
   Genes: pruA [Riean_0695]
   KEGG R00707

6. (S)-1-pyrroline-5-carboxylate:NADP+ oxidoreductase, EC 1.5.1.12
   2 H2O + (S)-1-pyrroline-5-carboxylate + NADP(+) <-> H(+) + NADPH + L-glutamate  (intracellular)
   Genes: pruA [Riean_0695]
   KEGG R00708

7. L-erythro-4-hydroxyglutamate:2-oxoglutarate aminotransferase, EC 2.6.1.1, 2.6.1.23
   2-oxoglutarate + 4-hydroxy-L-glutamate(1-) <-> L-glutamate + D-4-hydroxy-2-oxoglutarate  (intracellular)
   Genes: RIEAN_RS00525 [Riean_0108] or RIEAN_RS03420 [Riean_0681] or RIEAN_RS05700 [Riean_1125]
   KEGG R05052

8. D-Aspartate:2-oxoglutarate aminotransferase, EC 2.6.1.21
   4-hydroxy-L-glutamate(1-) + oxaloacetate <-> D-4-hydroxy-2-oxoglutarate + D-aspartate(1-)  (intracellular)
   Genes: RIEAN_RS00525 [Riean_0108] or RIEAN_RS03420 [Riean_0681] or RIEAN_RS05700 [Riean_1125]
   KEGG R05053

9. L-glutamate:NAD+ oxidoreductase (deaminating), EC 1.4.1.2, 1.4.1.3, 1.4.1.4
   H2O + NAD(+) + L-glutamate <-> H(+) + NADH(2-) + NH4(+) + 2-oxoglutarate  (intracellular)
   Genes: gdhA [Riean_0826] or RIEAN_RS00525 [Riean_0108] or RIEAN_RS03420 [Riean_0681] or RIEAN_RS05700 [Riean_1125]
   KEGG R00243

10. L-1-Pyrroline-3-hydroxy-5-carboxylate:NAD+ oxidoreductase, EC 1.5.1.-, 1.5.1.12
   2 H2O + NAD(+) + 1-pyrroline-3-hydroxy-5-carboxylate <-> H(+) + NADH(2-) + 4-hydroxy-L-glutamate(1-)  (intracellular)
   Genes: pruA [Riean_0695]
   KEGG R04444

11. L-1-Pyrroline-3-hydroxy-5-carboxylate:NADP+ oxidoreductase, EC 1.5.1.12
   2 H2O + NADP(+) + 1-pyrroline-3-hydroxy-5-carboxylate <-> H(+) + 4-hydroxy-L-glutamate(1-) + NADPH  (intracellular)
   Genes: pruA [Riean_0695]
   KEGG R04445

12. L-erythro-4-Hydroxyglutamate:NAD+ oxidoreductase, EC 1.5.1.12, 1.5.99.8
   H2O + L-4-hydroxyglutamate semialdehyde + NAD(+) <-> 2 H(+) + NADH(2-) + 4-hydroxy-L-glutamate(1-)  (intracellular)
   Genes: pruA [Riean_0695] or RIEAN_RS09040 [Riean_1779]
   KEGG R05051

13. 4-aminobutanal:NAD+ 1-oxidoreductase, EC 1.2.1.-, 1.2.1.19, 1.2.1.3
   H2O + 4-ammoniobutanal + NAD(+) <-> 2 H(+) + NADH(2-) + 4-aminobutanoate  (intracellular)
   Genes: RIEAN_RS05225 [Riean_1036]
   KEGG R02549

14. 4-Aminobutyraldehyde:NAD+ oxidoreductase, EC 1.2.1.3
   H2O + 4-ammoniobutanal + NADP(+) <-> 2 H(+) + 4-aminobutanoate + NADPH  (intracellular)
   Genes: RIEAN_RS05225 [Riean_1036]
   KEGG R01986

15. N4-Acetylaminobutanal:NAD+ oxidoreductase, EC 1.2.1.3
   2 H(+) + NADH(2-) + 4-acetamidobutanoate <-> 4-acetamidobutanal + H2O + NAD(+)  (intracellular)
   Genes: RIEAN_RS05225 [Riean_1036]
   KEGG R05050

16. L-Proline:NAD+ 5-oxidoreductase, EC 1.5.1.2, 1.5.99.8
   H(+) + H(+) + NADH(2-) + (S)-1-pyrroline-5-carboxylate <-> L-proline + NAD(+)  (intracellular)
   Genes: RIEAN_RS09040 [Riean_1779]
   KEGG R01248

17. L-proline:(acceptor) oxidoreductase, EC 1.5.99.8
   H(+) + AH2 + (S)-1-pyrroline-5-carboxylate <-> L-proline + an oxidized electron acceptor  (intracellular)
   Genes: RIEAN_RS09040 [Riean_1779]
   KEGG R01253

18. R00135, EC 3.4.11.5
   H2O + a peptide <-> L-proline + a peptide  (intracellular)
   Genes: RIEAN_RS01660 [Riean_0340]
   KEGG R00135

19. L-Proline:NADP+ 5-oxidoreductase, EC 1.5.1.2
   2 H(+) + (S)-1-pyrroline-5-carboxylate + NADPH <-> L-proline + NADP(+)  (intracellular)
   Genes: RIEAN_RS09040 [Riean_1779]
   KEGG R01251

20. Urea amidohydrolase, EC 3.5.1.5
   2 H(+) + urea + H2O <-> CO(2) + 2 NH4(+)  (intracellular)
   Genes: ureC [Riean_0918] or ureB [Riean_0919] or ureA [Riean_0920]
   KEGG R00131

21. L-arginine carboxy-lyase (agmatine-forming), EC 4.1.1.19
   H(+) + L-argininium(1+) <-> CO(2) + agmatinium(2+)  (intracellular)
   Genes: RIEAN_RS08645 [Riean_1700]
   KEGG R00566

22. Agmatine amidinohydrolase, EC 3.5.3.11
   H2O + agmatinium(2+) <-> urea + putrescine  (intracellular)
   Genes: speB [Riean_1701]
   KEGG R01157

23. L-Glutamine amidohydrolase, EC 1.4.1.13, 1.4.7.1, 3.5.1.2, 3.5.1.38, 4.3.3.6, 6.3.5.4, 6.3.5.5
   H2O + L-glutamine zwitterion <-> NH4(+) + L-glutamate  (intracellular)
   Genes: RIEAN_RS06445 [Riean_1275]
   KEGG R00256

Genes: ureC, ureB, ureA, gdhA, RIEAN_RS00525, RIEAN_RS03420, RIEAN_RS05700, RIEAN_RS06445, pruA, rocD, RIEAN_RS09040, RIEAN_RS01660, RIEAN_RS08645, speB, RIEAN_RS05225